Listeria monocytogenes ATCC 19117 (complicatedZ/CGP): Lysine metabolism
Organism: Listeria monocytogenes ATCC 19117
13 reactions and 17 genes.

1. Lysine biosynthesis AAA pathway 2/AcetylCoA to Lysine
   N2-Acetyl-L-aminoadipyl-delta-phosphate + NADPH => N2-Acetyl-L-aminoadipate semialdehyde + NADP+ + phosphate  (cytosol)
   Genes: WP_003725380.1 or ATE45_RS09700

2. 6-Amino-2-oxohexanoate cyclation
   6-amino-2-oxohexanoic acid <=> 1-piperideine-2-carboxylate + H2O  (cytosol)

3. N2-(D-1-carboxylethyl)-L-lysine:NADP+ oxidoreductase (L-lysine-forming)
   H2O + Lysopine + NADP+ <=> H+ + L-lysine + NADPH + Pyruvate  (cytosol)
   Genes: WP_003725950.1 or ATE45_RS09450 or WP_003724318.1 or ATE45_RS04590

4. lysine decarboxylase, EC 4.1.1.18
   H+ + L-lysine => 1,5-Diaminopentane + CO2  (cytosol)
   Genes: ATE45_RS01625

5. 4-hydroxy-tetrahydrodipicolinate synthase
   L-Aspartate 4-semialdehyde + Pyruvate <=> 4-hydroxy-tetrahydrodipicolinate + H2O + H+  (cytosol)
   Genes: 882095.3.1454.peg

6. 4-hydroxy-tetrahydrodipicolinate reductase
   4-hydroxy-tetrahydrodipicolinate + H+ + NADH <=> H2O + NAD+ + 2,3,4,5-Tetrahydrodipicolinate  (cytosol)
   Genes: 882095.3.1930.peg

7. L,L-diaminopimelate aminotransferase (irreversible)
   L-glutamate + H2O + H+ + 2,3,4,5-Tetrahydrodipicolinate => LL-2,6-Diaminoheptanedioate + 2-Oxoglutarate  (cytosol)
   Genes: 882095.3.1042.peg

8. diaminopimelate epimerase, EC 5.1.1.7
   LL-2,6-Diaminoheptanedioate <=> meso-2,6-Diaminoheptanedioate  (cytosol)
   Genes: WP_003725767.1 or ATE45_RS12730

9. diaminopimelate decarboxylase, EC 4.1.1.20
   meso-2,6-Diaminoheptanedioate + H+ => CO2 + L-lysine  (cytosol)
   Genes: 882095.3.824_21.peg

10. Acetyl-L,L-diaminopimelate aminotransferase, EC 2.6.1.-
   2-Oxoglutarate + N6-Acetyl-LL-2,6-diaminoheptanedioate <=> N Acetyl L 2 amino 6 oxopimelate + L-glutamate  (cytosol)
   Genes: 882095.3.1043.peg

11. D-2,6-Diaminohexanoic acid 5,6-aminomutase
   D-lysine <=> 2,5-Diaminohexanoate  (cytosol)
   Genes: WP_003734664.1 or WP_003725680.1

12. N-acetyl-L,L-diaminopimelate deacetylase irreversible
   H2O + N6-Acetyl-LL-2,6-diaminoheptanedioate => LL-2,6-Diaminoheptanedioate + Acetate  (cytosol)
   Genes: 882095.3.2036_17.peg

13. L-2-Amino-6-oxopimelate conversion to 2,3,4,5-Tetrahydrodipicolinate (spontaneous)
   L-2-Amino-6-oxopimelate => H2O + H+ + 2,3,4,5-Tetrahydrodipicolinate  (cytosol)

Genes: 882095.3.1042.peg, 882095.3.1930.peg, 882095.3.1454.peg, WP_003725380.1, ATE45_RS09700, 882095.3.1043.peg, WP_003725950.1, ATE45_RS09450, WP_003724318.1, ATE45_RS04590, WP_003734664.1, WP_003725680.1, 882095.3.2036_17.peg, 882095.3.824_21.peg, WP_003725767.1, ATE45_RS12730, ATE45_RS01625